serotonin degradation in an organism or community that the file does not name
Subsystem of agita_genomic (mishakula-group/Dechloromonas_agitata_GSM), a genome-scale metabolic model of an organism or community that the file does not name. It holds 49 reactions and 5 genes.

1. 2,5-dioxopentanoate:NADP+ 5-oxidoreductase, EC 1.2.1.26
   H2O-c0 + NADP-c0 + 2,5-Dioxopentanoate <=> 2 H+-c0 + 2-Oxoglutarate-c0 + NADPH-c0  (cytosol)
   Genes: NZ_KI912532_1_1338042_1336603 or NZ_KI912532_1_1972421_1970919
   KEGG R00264; MetaNetX MNXR106443

2. ethanol:NAD+ oxidoreductase, EC 1.1.1.1
   NAD-c0 + Ethanol-c0 <=> H+-c0 + NADH-c0 + Acetaldehyde-c0  (cytosol)
   Genes: NZ_KI912532_1_1578478_1579611
   KEGG R00754; MetaNetX MNXR95725

3. Acetaldehyde:NAD+ oxidoreductase, EC 1.2.1.5
   H2O-c0 + NAD-c0 + Acetaldehyde-c0 => 2 H+-c0 + NADH-c0 + Acetate-c0  (cytosol)
   Genes: NZ_KI912532_1_1338042_1336603 or NZ_KI912532_1_1972421_1970919
   KEGG R00710; MetaNetX MNXR95749

4. 3-aminopropanal:NAD+ oxidoreductase, EC 1.2.1.5
   2 H+-c0 + NADH-c0 + beta-Alanine-c0 <=> H2O-c0 + NAD-c0 + 3-Aminopropanal-c0  (cytosol)
   Genes: NZ_KI912532_1_1338042_1336603 or NZ_KI912532_1_1972421_1970919
   KEGG R00904; MetaNetX MNXR95748

5. D-Glyceraldehyde:NAD+ oxidoreductase, EC 1.2.1.3, 1.1.1.70
   H2O-c0 + NAD-c0 + D-Glyceraldehyde-c0 => 2 H+-c0 + NADH-c0 + Glycerate-c0  (cytosol)
   Genes: NZ_KI912532_1_1338042_1336603 or NZ_KI912532_1_1972421_1970919
   KEGG R01752; MetaNetX MNXR100310

6. retinol:NAD+ oxidoreductase, EC 1.1.1.1
   NAD-c0 + Retinol-c0 <=> H+-c0 + NADH-c0 + Retinal-c0  (cytosol)
   Genes: NZ_KI912532_1_1578478_1579611
   KEGG R02124; MetaNetX MNXR103439

7. Propane-1,3-diol:NAD+ 1-oxidoreductase, EC 1.1.1.202
   H+-c0 + NADH-c0 + Propanal-c0 <=> NAD-c0 + Optal-c0  (cytosol)
   Genes: NZ_KI912532_1_1578478_1579611
   KEGG R02377; MetaNetX MNXR95727

8. Glycerol:NAD+ oxidoreductase, EC 1.1.1.21, 1.1.1.139
   NAD-c0 + Glycerol-c0 => H+-c0 + NADH-c0 + D-Glyceraldehyde-c0  (cytosol)
   Genes: NZ_KI912532_1_1578478_1579611 or NZ_KI912532_1_2258826_2259962
   KEGG R01036; MetaNetX MNXR95709 Closed in the default model.

9. Phenylethylalcohol:NAD+ oxidoreductase, EC 1.1.1.1
   NAD-c0 + 2-phenylethanol-c0 <=> H+-c0 + NADH-c0 + alpha-Tolualdehyde-c0  (cytosol)
   Genes: NZ_KI912532_1_1578478_1579611
   KEGG R02611; MetaNetX MNXR95722

10. 2-Propyn-1-al:NAD+ oxidoreductase, EC 1.2.1.3, 1.1.1.70
   H2O-c0 + NAD-c0 + 2-Propyn-1-al <=> 2 H+-c0 + NADH-c0 + Propynoate  (cytosol)
   Genes: NZ_KI912532_1_1338042_1336603 or NZ_KI912532_1_1972421_1970919
   KEGG R02940; MetaNetX MNXR107839

11. 4-Trimethylammoniobutanal:NAD+ 1-oxidoreductase, EC 1.2.1.47
   H2O-c0 + NAD-c0 + 4-Trimethylammoniobutanal <=> 2 H+-c0 + NADH-c0 + gamma-butyrobetaine-c0  (cytosol)
   Genes: NZ_KI912532_1_1338042_1336603 or NZ_KI912532_1_1972421_1970919
   KEGG R03283; MetaNetX MNXR108074

12. 3,4-Dihydroxyphenylacetaldehyde:NAD+ oxidoreductase, EC 1.2.1.29
   H2O-c0 + NAD-c0 + Protocatechuatealdehyde-c0 <=> 2 H+-c0 + NADH-c0 + Homoprotocatechuate-c0  (cytosol)
   Genes: NZ_KI912532_1_1338042_1336603 or NZ_KI912532_1_1972421_1970919
   KEGG R03300; MetaNetX MNXR94831

13. (S)-Methylmalonate semialdehyde:NAD+ oxidoreductase, EC 1.2.1.3, 1.1.1.70
   H2O-c0 + NAD-c0 + 3-Oxo-2-methylpropanoate-c0 <=> 2 H+-c0 + NADH-c0 + Methylmalonate-c0  (cytosol)
   Genes: NZ_KI912532_1_1338042_1336603 or NZ_KI912532_1_1972421_1970919

14. Imidazole acetaldehyde:NAD+ oxidoreductase, EC 1.2.1.3, 1.1.1.70
   H2O-c0 + NAD-c0 + Imidazole acetaldehyde-c0 <=> 2 H+-c0 + NADH-c0 + 4-Imidazoleacetate-c0  (cytosol)
   Genes: NZ_KI912532_1_1338042_1336603 or NZ_KI912532_1_1972421_1970919
   KEGG R04065; MetaNetX MNXR95745

15. 4-Hydroxyphenylethanol:NAD+ oxidoreductase, EC 1.1.1.1
   NAD-c0 + Tyrosol <=> H+-c0 + NADH-c0 + 4-Hydroxyphenylacetaldehyde-c0  (cytosol)
   Genes: NZ_KI912532_1_1578478_1579611
   KEGG R04304; MetaNetX MNXR108795

16. 3alpha,7alpha-Dihydroxy-5beta-cholestan-26-al:NAD+ oxidoreductase, EC 1.2.1.3, 1.1.1.70
   H2O-c0 + NAD-c0 + 3alpha,7alpha-Dihydroxy-5beta-cholestan-26-al <=> 2 H+-c0 + NADH-c0 + 3alpha,7alpha-Dihydroxy-5beta-cholestanate  (cytosol)
   Genes: NZ_KI912532_1_1338042_1336603 or NZ_KI912532_1_1972421_1970919
   KEGG R04506; MetaNetX MNXR108934

17. rxn03282, EC 1.1.1.1
   NAD-c0 + 5beta-Cholestane-3alpha,7alpha,26-triol <=> H+-c0 + NADH-c0 + 3alpha,7alpha-Dihydroxy-5beta-cholestan-26-al  (cytosol)
   Genes: NZ_KI912532_1_1578478_1579611
   KEGG R04805; MetaNetX MNXR109129

18. 3,4-dihydroxyphenylethyleneglycol:NAD+ oxidoreductase, EC 1.1.1.1
   NAD-c0 + 3,4-Dihydroxyphenylethyleneglycol-c0 <=> H+-c0 + NADH-c0 + 3,4-Dihydroxymandelaldehyde-c0  (cytosol)
   Genes: NZ_KI912532_1_1578478_1579611
   KEGG R04880; MetaNetX MNXR94833

19. 3,4-Dihydroxymandelaldehyde:NAD+ oxidoreductase, EC 1.2.1.5
   H2O-c0 + NAD-c0 + 3,4-Dihydroxymandelaldehyde-c0 <=> 2 H+-c0 + NADH-c0 + Dihydroxymandelic acid  (cytosol)
   Genes: NZ_KI912532_1_1338042_1336603 or NZ_KI912532_1_1972421_1970919
   KEGG R04882; MetaNetX MNXR109188

20. 3-Methoxy-4-hydroxyphenylglycolaldehyde:NAD+ oxidoreductase, EC 1.2.1.5
   H2O-c0 + NAD-c0 + 3-Methoxy-4-hydroxyphenylglycolaldehyde <=> 2 H+-c0 + NADH-c0 + Vanillylmandelic acid  (cytosol)
   Genes: NZ_KI912532_1_1338042_1336603 or NZ_KI912532_1_1972421_1970919
   KEGG R04891; MetaNetX MNXR109196

21. 5-Hydroxyindoleacetaldehyde:NAD+ oxidoreductase, EC 1.2.1.3, 1.1.1.70
   H2O-c0 + NAD-c0 + 5-Hydroxyindoleacetaldehyde-c0 <=> 2 H+-c0 + NADH-c0 + 5-Hydroxyindoleacetate  (cytosol)
   Genes: NZ_KI912532_1_1338042_1336603 or NZ_KI912532_1_1972421_1970919
   KEGG R04903; MetaNetX MNXR109205

22. N4-Acetylaminobutanal:NAD+ oxidoreductase, EC 1.2.1.3, 1.1.1.70
   H2O-c0 + NAD-c0 + N4-Acetylaminobutanal-c0 <=> 2 H+-c0 + NADH-c0 + 4-Acetamidobutanoate-c0  (cytosol)
   Genes: NZ_KI912532_1_1338042_1336603 or NZ_KI912532_1_1972421_1970919
   KEGG R05050; MetaNetX MNXR101805

23. Chloroacetaldehyde:NAD+ oxidoreductase, EC 1.2.1.3, 1.1.1.70
   H2O-c0 + NAD-c0 + 2-Chloroethanal <=> 2 H+-c0 + NADH-c0 + Chloroacetic acid  (cytosol)
   Genes: NZ_KI912532_1_1338042_1336603 or NZ_KI912532_1_1972421_1970919
   KEGG R05286; MetaNetX MNXR109457

24. 3-Methylbutanol:NAD(P) oxidoreductase, EC 1.1.1.1
   NAD-c0 + Isoamyl alcohol-c0 <=> H+-c0 + NADH-c0 + 3-Methylbutanal-c0  (cytosol)
   Genes: NZ_KI912532_1_1578478_1579611
   MetaNetX MNXR95720

25. Aldehyde:NAD+ oxidoreductase, EC 1.2.1.3, 1.1.1.70
   H2O-c0 + NAD-c0 + Perillaldehyde <=> 2 H+-c0 + NADH-c0 + Perillic acid  (cytosol)
   Genes: NZ_KI912532_1_1338042_1336603 or NZ_KI912532_1_1972421_1970919
   KEGG R06366; MetaNetX MNXR110183

26. 1-hydroxymethylnaphthalene:NAD+ oxidoreductase, EC 1.1.1.1
   NAD-c0 + 1-Naphthalenemethanol <=> H+-c0 + NADH-c0 + 1-Naphthaldehyde  (cytosol)
   Genes: NZ_KI912532_1_1578478_1579611
   KEGG R06917; MetaNetX MNXR110642

27. (2-naphthyl)methanol:NAD+ oxidoreductase, EC 1.1.1.1
   NAD-c0 + (2-Naphthyl)methanol <=> H+-c0 + NADH-c0 + 2-Naphthaldehyde  (cytosol)
   Genes: NZ_KI912532_1_1578478_1579611
   KEGG R06927; MetaNetX MNXR110652

28. 1-octanal dehydrogenase (NAD+), EC 1.2.1.3, 1.1.1.70
   H2O-c0 + NAD-c0 + octanal-c0 <=> 2 H+-c0 + NADH-c0 + octanoate-c0  (cytosol)
   Genes: NZ_KI912532_1_1338042_1336603 or NZ_KI912532_1_1972421_1970919
   MetaNetX MNXR95760

29. alcophosphamide:NAD+ oxidoreductase, EC 1.1.1.1
   H+-c0 + NADH-c0 + Aldophosphamide <=> NAD-c0 + Alcophosphamide  (cytosol)
   Genes: NZ_KI912532_1_1578478_1579611
   KEGG R08281; MetaNetX MNXR111836

30. 4-aminobutanal:NAD+ 1-oxidoreductase, EC 1.2.1.3, 1.1.1.70
   H2O-c0 + NAD-c0 + 4-Aminobutanal-c0 => 2 H+-c0 + NADH-c0 + GABA-c0  (cytosol)
   Genes: NZ_KI912532_1_1338042_1336603 or NZ_KI912532_1_1972421_1970919
   KEGG R02549; MetaNetX MNXR95191

31. 2-phenyl-1,3-propanediol monocarbamate:NAD+ oxidoreductase, EC 1.1.1.1
   NAD-c0 + 2-Phenyl-1,3-propanediol monocarbamate <=> H+-c0 + NADH-c0 + 3-Carbamoyl-2-phenylpropionaldehyde  (cytosol)
   Genes: NZ_KI912532_1_1578478_1579611
   KEGG R08306; MetaNetX MNXR111858

32. 4-hydroxy-5-phenyltetrahydro-1,3-oxazin-2-one:NAD+ oxidoreductase, EC 1.1.1.1
   NAD-c0 + 4-Hydroxy-5-phenyltetrahydro-1,3-oxazin-2-one <=> H+-c0 + NADH-c0 + 5-Phenyl-1,3-oxazinane-2,4-dione  (cytosol)
   Genes: NZ_KI912532_1_1578478_1579611
   KEGG R08310; MetaNetX MNXR111862

33. trans-3-Chloro-2-propene-1-ol:NAD+ oxidoreductase, EC 1.1.1.1
   NAD-c0 + trans-3-Chloro-2-propene-1-ol <=> H+-c0 + NADH-c0 + 3-Chloroallyl aldehyde  (cytosol)
   Genes: NZ_KI912532_1_1578478_1579611
   KEGG R05233; MetaNetX MNXR109409

34. cis-3-Chloro-2-propene-1-ol:NAD+ oxidoreductase, EC 1.1.1.1
   NAD-c0 + cis-3-Chloro-2-propene-1-ol <=> H+-c0 + NADH-c0 + cis-3-Chloroallyl aldehyde  (cytosol)
   Genes: NZ_KI912532_1_1578478_1579611
   KEGG R05234; MetaNetX MNXR109410

35. fatty aldehyde dehydrogenase, EC 1.2.1.3, 1.1.1.70
   H2O-c0 + NAD-c0 + octanal-c0 <=> 2 H+-c0 + NADH-c0 + octanoate-c0  (cytosol)
   Genes: NZ_KI912532_1_1338042_1336603 or NZ_KI912532_1_1972421_1970919

36. 3-Butyn-1-al:NAD+ oxidoreductase, EC 1.2.1.3, 1.1.1.70
   H2O-c0 + NAD-c0 + 3-Butyn-1-al <=> 2 H+-c0 + NADH-c0 + 3-Butynoate  (cytosol)
   Genes: NZ_KI912532_1_1338042_1336603 or NZ_KI912532_1_1972421_1970919

37. Indole-3-acetaldehyde:NAD+ oxidoreductase, EC 1.2.1.3, 1.1.1.70
   H2O-c0 + NAD-c0 + Indoleacetaldehyde-c0 => 2 H+-c0 + NADH-c0 + Indoleacetate-c0  (cytosol)
   Genes: NZ_KI912532_1_1338042_1336603 or NZ_KI912532_1_1972421_1970919
   KEGG R02678; MetaNetX MNXR95744 Closed in the default model.

38. 4-Aminobutyraldehyde:NAD+ oxidoreductase, EC 1.2.1.3, 1.1.1.70
   H2O-c0 + NADP-c0 + 4-Aminobutanal-c0 => 2 H+-c0 + NADPH-c0 + GABA-c0  (cytosol)
   Genes: NZ_KI912532_1_1338042_1336603 or NZ_KI912532_1_1972421_1970919
   KEGG R01986; MetaNetX MNXR94991

39. Tryptamine:oxygen oxidoreductase(deaminating), EC 1.4.3.4, 1.4.3.9
   H2O-c0 + O2-c0 + Tryptamine-c0 => H2O2-c0 + NH3-c0 + Indoleacetaldehyde-c0  (cytosol)
   Genes: NZ_KI912532_1_389072_387834
   KEGG R02173; MetaNetX MNXR104952

40. Tyramine:oxygen oxidoreductase(deaminating)(flavin-containing), EC 1.4.3.4, 1.4.3.9
   H2O-c0 + O2-c0 + Tyramine-c0 => H2O2-c0 + NH3-c0 + 4-Hydroxyphenylacetaldehyde-c0  (cytosol)
   Genes: NZ_KI912532_1_389072_387834
   KEGG R02382; MetaNetX MNXR104996

41. aminoacetone:oxygen oxidoreductase(deaminating), EC 1.4.3.4, 1.4.3.9
   H2O-c0 + O2-c0 + Aminoacetone-c0 => H2O2-c0 + NH3-c0 + 2-Oxopropanal-c0  (cytosol)
   Genes: NZ_KI912532_1_389072_387834
   KEGG R02529; MetaNetX MNXR95149

42. 4-[(1R)-2-Amino-1-hydroxyethyl]-1,2-benzenediol:oxygen oxidoreductase(deaminating)(flavin-containing), EC 1.4.3.4, 1.4.3.9
   H2O-c0 + O2-c0 + Arterenol-c0 => H2O2-c0 + NH3-c0 + 3,4-Dihydroxymandelaldehyde-c0  (cytosol)
   Genes: NZ_KI912532_1_389072_387834
   KEGG R02532; MetaNetX MNXR94988

43. Phenethylamine:oxygen oxidoreductase (deaminating), EC 1.4.3.4, 1.4.3.9
   H2O-c0 + O2-c0 + Phenethylamine-c0 => H2O2-c0 + NH3-c0 + alpha-Tolualdehyde-c0  (cytosol)
   Genes: NZ_KI912532_1_389072_387834
   KEGG R02613; MetaNetX MNXR102461

44. 5-Hydroxytryptamine:oxygen oxidoreductase(deaminating)(flavin-containing), EC 1.4.3.4, 1.4.3.9
   H2O-c0 + O2-c0 + Serotonin-c0 => H2O2-c0 + NH3-c0 + 5-Hydroxyindoleacetaldehyde-c0  (cytosol)
   Genes: NZ_KI912532_1_389072_387834
   KEGG R02908; MetaNetX MNXR95082

45. N-Acetylputrescine:oxygen oxidoreductase(deaminating)(flavin-containing), EC 1.4.3.4, 1.4.3.9
   H2O-c0 + O2-c0 + N-Acetylputrescine-c0 => H2O2-c0 + NH3-c0 + N4-Acetylaminobutanal-c0  (cytosol)
   Genes: NZ_KI912532_1_389072_387834
   KEGG R04025; MetaNetX MNXR95900

46. 4-(2-Aminoethyl)-1,2-benzenediol:oxygen oxidoreductase(deaminating)(flavin-containing), EC 1.4.3.4, 1.4.3.9
   H2O-c0 + O2-c0 + Dopamine-c0 => H2O2-c0 + NH3-c0 + Protocatechuatealdehyde-c0  (cytosol)
   Genes: NZ_KI912532_1_389072_387834
   KEGG R04300; MetaNetX MNXR94989

47. N-Methylhistamine:oxygen oxidoreductase (deaminating) (copper-containing), EC 1.4.3.4, 1.4.3.9
   H2O-c0 + O2-c0 + 3-Methylhistamine-c0 => H2O2-c0 + NH3-c0 + Methylimidazoleacetaldehyde  (cytosol)
   Genes: NZ_KI912532_1_389072_387834
   KEGG R04674; MetaNetX MNXR109037

48. 3-Methoxytyramine:oxygen oxidoreductase (deaminating) (copper-containing), EC 1.4.3.4, 1.4.3.9
   H2O-c0 + O2-c0 + 3-Methoxytyramine-c0 => H2O2-c0 + NH3-c0 + 3-Methoxy-4-hydroxyphenylacetaldehyde-c0  (cytosol)
   Genes: NZ_KI912532_1_389072_387834
   KEGG R04890; MetaNetX MNXR94931

49. L-Normetanephrine:oxygen oxidoreductase (deaminating) (copper-containing), EC 1.4.3.4, 1.4.3.9
   H2O-c0 + O2-c0 + L-Normetanephrine-c0 => H2O2-c0 + NH3-c0 + 3-Methoxy-4-hydroxyphenylglycolaldehyde  (cytosol)
   Genes: NZ_KI912532_1_389072_387834
   KEGG R04893; MetaNetX MNXR109198